One subsystem of filtered-Reactions.tbl (DriesClose/Validation-PaRMMoSaHN), a genome-scale metabolic model of an organism or community that the file does not name: 9 reactions and 4 genes.

1. D-glucose-6-phosphate aldose-ketose-isomerase, EC 5.3.1.9
   D-glucose-6-phosphate <=> D-fructose-6-phosphate  (cytosol)
   Genes: KDHFCO_12730

2. beta-D-Glucose 6-phosphate ketol-isomerase, EC 5.3.1.9
   beta-D-Glucose 6-phosphate <=> D-fructose-6-phosphate  (cytosol)
   Genes: KDHFCO_12730

3. ATP:alpha-D-glucose-1-phosphate adenylyltransferase, EC 2.7.7.27
   ATP + Glucose-1-phosphate <=> PPi + ADPglucose  (cytosol)
   Genes: KDHFCO_09690

4. glycogen synthase (ADPGlc), EC 2.4.1.21
   ADPglucose + glycogen(n-1) => ADP + Glycogen  (cytosol)
   Genes: KDHFCO_09680

5. 1,4-alpha-glucan branching enzyme, EC 2.4.1.18
   Amylose <=> Glycogen  (cytosol)
   Genes: KDHFCO_00840

6. alpha-D-Glucose 6-phosphate ketol-isomerase, EC 5.3.1.9
   D-glucose-6-phosphate <=> beta-D-Glucose 6-phosphate  (cytosol)
   Genes: KDHFCO_12730

7. 1,4-alpha-glucan branching enzyme (glycogen -> bglycogen), EC 2.4.1.18
   branching glycogen => Glycogen  (cytosol)
   Genes: KDHFCO_00840

8. alpha-D-Glucose 6-phosphate ketol-isomerase, EC 5.3.1.9
   6-O-phosphonato-alpha-D-glucopyranose <=> 6-O-phosphonato-beta-D-fructofuranose  (cytosol)
   Genes: KDHFCO_12730

9. rxn90051_c0, EC 2.4.1.21
   H2O + 4 ATP + 4 Glucose-1-phosphate => 4 PPi + 4 ADP + glycogen(n-1)  (cytosol)
   Genes: KDHFCO_09680

Genes: KDHFCO_12730, KDHFCO_09690, KDHFCO_00840, KDHFCO_09680

Subsystem: starch biosynthesis